A KEGG organism pathway
Organism: Vibrio sp. D3 (Prokaryotes > Bacteria > other Gammaproteobacteria > Vibrio)
Derived from the reference map by orthology, which does not show that the pathway is active here.
Only part of this genome's gene assignments is listed here.

[Reactions]
- Acetyl-CoA <=> Acetoacetyl-CoA. 2 Acetyl-CoA <=> CoA + Acetoacetyl-CoA (R00238, EC 2.3.1.9). Catalysed by acetyl-CoA C-acetyltransferase: ACHFJ9_02180.
- Acetoacetate => Acetoacetyl-CoA. ATP + Acetoacetate + CoA <=> AMP + Diphosphate + Acetoacetyl-CoA (R01357, EC 6.2.1.16). Catalysed by acetoacetyl-CoA synthetase: ACHFJ9_02370.
- Succinate <=> Fumarate. Quinone + Succinate <=> Hydroquinone + Fumarate (R02164, EC 1.3.5.1). Catalysed by succinate dehydrogenase flavoprotein subunit: sdhA (ACHFJ9_12280); succinate dehydrogenase membrane anchor subunit: sdhD (ACHFJ9_12275); succinate dehydrogenase flavoprotein subunit: frdA (ACHFJ9_21885); succinate dehydrogenase subunit C: frdC (ACHFJ9_21895); succinate dehydrogenase subunit D: frdD (ACHFJ9_21900).
- Pyruvate => Acetyl-CoA. Acetyl-CoA + Formate <=> CoA + Pyruvate (R00212, EC 2.3.1.54). Catalysed by formate C-acetyltransferase: pflB (ACHFJ9_13045).
- Pyruvate => (S)-2-Acetolactate. (S)-2-Acetolactate + CO2 <=> 2 Pyruvate (R00226, EC 2.2.1.6). Catalysed by acetolactate synthase I/III small subunit: ilvN (ACHFJ9_09750); acetolactate synthase II small subunit: ilvM (ACHFJ9_23000).
- Pyruvate => Acetyl-CoA. 2 Reduced ferredoxin + Acetyl-CoA + CO2 + 2 H+ <=> 2 Oxidized ferredoxin + Pyruvate + CoA (R01196, EC 1.2.7.11). Catalysed by 2-oxoglutarate/2-oxoacid ferredoxin oxidoreductase subunit alpha: ACHFJ9_02610; 2-oxoglutarate/2-oxoacid ferredoxin oxidoreductase subunit beta: ACHFJ9_02615.
- Butanal => Butanoyl-CoA. Butanal + CoA + NAD+ <=> Butanoyl-CoA + NADH + H+ (R01172, EC 1.2.1.10). Catalysed by acetaldehyde dehydrogenase / alcohol dehydrogenase: adhE (ACHFJ9_18080).
- Crotonoyl-CoA => Butanoyl-CoA. Butanoyl-CoA + NAD+ <=> Crotonoyl-CoA + NADH + H+ (R01171, EC 1.3.1.44). Catalysed by enoyl-[acyl-carrier protein] reductase / trans-2-enoyl-CoA reductase (NAD+): fabV (ACHFJ9_01175), fabV (ACHFJ9_14055).
- Crotonoyl-CoA <=> (S)-3-Hydroxybutanoyl-CoA. (S)-3-Hydroxybutanoyl-CoA <=> Crotonoyl-CoA + H2O (R03026, EC 4.2.1.17). Catalysed by 3-hydroxyacyl-CoA dehydrogenase / enoyl-CoA hydratase / 3-hydroxybutyryl-CoA epimerase: fadJ (ACHFJ9_18435); 3-hydroxyacyl-CoA dehydrogenase / enoyl-CoA hydratase / 3-hydroxybutyryl-CoA epimerase / enoyl-CoA isomerase: fadB (ACHFJ9_08140).
- (S)-3-Hydroxybutanoyl-CoA <=> Acetoacetyl-CoA. (S)-3-Hydroxybutanoyl-CoA + NAD+ <=> Acetoacetyl-CoA + NADH + H+ (R01975, EC 1.1.1.35). Catalysed by 3-hydroxyacyl-CoA dehydrogenase / enoyl-CoA hydratase / 3-hydroxybutyryl-CoA epimerase: fadJ; 3-hydroxyacyl-CoA dehydrogenase / enoyl-CoA hydratase / 3-hydroxybutyryl-CoA epimerase / enoyl-CoA isomerase: fadB.
- (S)-3-Hydroxybutanoyl-CoA <=> (R)-3-Hydroxybutanoyl-CoA (R03276, EC 5.1.2.3). Catalysed by 3-hydroxyacyl-CoA dehydrogenase / enoyl-CoA hydratase / 3-hydroxybutyryl-CoA epimerase: fadJ; 3-hydroxyacyl-CoA dehydrogenase / enoyl-CoA hydratase / 3-hydroxybutyryl-CoA epimerase / enoyl-CoA isomerase: fadB.

Name of this pathway: Butanoate metabolism - Vibrio sp. D3
KEGG pathway vii00650
Class: Metabolism > Carbohydrate metabolism
